gel_reference_model (margu2/iGEL604-GEM): Tropane, piperidine and pyridine alkaloid biosynthesis
Organism: an organism or community that the file does not name
3 reactions and 2 genes.

1. L-lysine:NAD+ 6-oxidoreductase (deaminating), EC 1.4.1.18
   H2O + NAD+ + L-Lysine <-> NADH + Ammonia + H+ + L-2-Aminoadipate 6-semialdehyde  (system)
   Genes: IB49_12375
   Note: Included by getKEGGModelForOrganism (without HMMs)

2. (S)-2-amino-6-oxohexanoate hydro-lyase (spontaneous), EC 1.2.1.31, 1.4.1.18
   H2O + (S)-2,3,4,5-Tetrahydropyridine-2-carboxylate <-> L-2-Aminoadipate 6-semialdehyde  (system)
   Genes: IB49_12375
   Note: Included by getKEGGModelForOrganism (without HMMs). Spontaneous reaction

3. L-Phenylalanine:2-oxoglutarate aminotransferase, EC 2.6.1.1, 2.6.1.5, 2.6.1.9, 2.6.1.57
   2-Oxoglutarate + L-Phenylalanine <-> L-Glutamate + Phenylpyruvate  (system)
   Genes: IB49_02630
   Note: Included by getKEGGModelForOrganism (without HMMs)

Genes: IB49_12375, IB49_02630